Pathway: Carbon metabolism - Leucobacter coleopterorum
KEGG pathway leb01200
Organism: Leucobacter coleopterorum (Prokaryotes > Bacteria > Actinomycetota > Leucobacter)
Derived from the reference map by orthology, which does not show that the pathway is active here.
Only part of this genome's gene assignments is listed here.
Class: Pathway map

[Glycolysis, core module involving three-carbon compounds (module M00002, complete in this genome)]
Step 1: Glycerone phosphate <=> D-Glyceraldehyde 3-phosphate. Reaction R01015.
Step 2: D-Glyceraldehyde 3-phosphate <=> 3-Phospho-D-glyceroyl phosphate. D-Glyceraldehyde 3-phosphate + Orthophosphate + NAD+ <=> 3-Phospho-D-glyceroyl phosphate + NADH + H+ (R01061, EC 1.2.1.12). Catalysed by glyceraldehyde 3-phosphate dehydrogenase (phosphorylating): gap (G7066_09990).
Step 3: 3-Phospho-D-glyceroyl phosphate <=> 3-Phospho-D-glycerate. Reaction R01512.
Step 4: 3-Phospho-D-glycerate <=> 2-Phospho-D-glycerate. 2-Phospho-D-glycerate <=> 3-Phospho-D-glycerate (R01518, EC 5.4.2.11). Catalysed by 2,3-bisphosphoglycerate-dependent phosphoglycerate mutase: G7066_12610.
Step 5: 2-Phospho-D-glycerate <=> Phosphoenolpyruvate. 2-Phospho-D-glycerate <=> Phosphoenolpyruvate + H2O (R00658, EC 4.2.1.11). Catalysed by enolase 1/2/3: eno (G7066_10365).
Step 6: Phosphoenolpyruvate => Pyruvate. ATP + Pyruvate <=> ADP + Phosphoenolpyruvate (R00200, EC 2.7.1.40). Catalysed by pyruvate kinase: pyk (G7066_06325).

[Glycolysis (Embden-Meyerhof pathway), glucose => pyruvate (module M00001, partly present)]
Step 1: alpha-D-Glucose => alpha-D-Glucose 6-phosphate. Reaction R01786 or R02189 or R09085.
Step 2: alpha-D-Glucose 6-phosphate <=> D-Fructose 6-phosphate. Reaction R13199.
Step 3: D-Fructose 6-phosphate => D-Fructose 1,6-bisphosphate. ATP + D-Fructose 6-phosphate <=> ADP + D-Fructose 1,6-bisphosphate (R00756, EC 2.7.1.11). Catalysed by ATP-dependent phosphofructokinase / diphosphate-dependent phosphofructokinase: G7066_03880.
Step 4: D-Fructose 1,6-bisphosphate <=> Glycerone phosphate + D-Glyceraldehyde 3-phosphate (R01068, EC 4.1.2.13). Catalysed by fructose-bisphosphate aldolase, class II: fbaA (G7066_12090).
Step 5: Glycerone phosphate <=> D-Glyceraldehyde 3-phosphate. Reaction R01015.
Step 6: D-Glyceraldehyde 3-phosphate <=> 3-Phospho-D-glyceroyl phosphate. Reaction R01061 (gap), as in step 2 of module M00002.
Step 7: 3-Phospho-D-glyceroyl phosphate <=> 3-Phospho-D-glycerate. Reaction R01512.
Step 8: 3-Phospho-D-glycerate <=> 2-Phospho-D-glycerate. Reaction R01518 (G7066_12610), as in step 4 of module M00002.
Step 9: 2-Phospho-D-glycerate <=> Phosphoenolpyruvate. Reaction R00658 (eno), as in step 5 of module M00002.
Step 10: Phosphoenolpyruvate => Pyruvate. Reaction R00200 (pyk), as in step 6 of module M00002.

[Further reactions]
Succinate <=> Fumarate. Quinone + Succinate <=> Hydroquinone + Fumarate (R02164, EC 1.3.5.1). Catalysed by succinate dehydrogenase flavoprotein subunit: G7066_14025; succinate dehydrogenase cytochrome b subunit: sdhC (G7066_14035); succinate dehydrogenase membrane anchor subunit: G7066_14030.
Acetoacetyl-CoA <=> Acetyl-CoA. 2 Acetyl-CoA <=> CoA + Acetoacetyl-CoA (R00238, EC 2.3.1.9). Catalysed by acetyl-CoA C-acetyltransferase: G7066_01835.
D-Fructose 1,6-bisphosphate => D-Fructose 6-phosphate. D-Fructose 1,6-bisphosphate + H2O <=> D-Fructose 6-phosphate + Orthophosphate (R00762, EC 3.1.3.11). Catalysed by fructose-1,6-bisphosphatase II: glpX (G7066_12085).
D-Erythrose 4-phosphate + Glycerone phosphate => Sedoheptulose 1,7-bisphosphate. Sedoheptulose 1,7-bisphosphate <=> Glycerone phosphate + D-Erythrose 4-phosphate (R01829, EC 4.1.2.13). Catalysed by fructose-bisphosphate aldolase, class II: fbaA.
D-Erythrose 4-phosphate + D-Fructose 6-phosphate <=> Sedoheptulose 7-phosphate + D-Glyceraldehyde 3-phosphate. Sedoheptulose 7-phosphate + D-Glyceraldehyde 3-phosphate <=> D-Erythrose 4-phosphate + D-Fructose 6-phosphate (R08575, EC 2.2.1.2). Catalysed by transaldolase: tal (G7066_06990).
D-Xylulose 5-phosphate <=> D-Ribulose 5-phosphate. D-Ribulose 5-phosphate <=> D-Xylulose 5-phosphate (R01529, EC 5.1.3.1). Catalysed by ribulose-phosphate 3-epimerase: rpe (G7066_06265).
Glycine => Ammonia. Glycine + Tetrahydrofolate + NAD+ <=> 5,10-Methylenetetrahydrofolate + Ammonia + CO2 + NADH + H+ (R01221, EC 1.4.1.27). Catalysed by dihydrolipoyl dehydrogenase: lpdA (G7066_07385).
Acetyl phosphate <=> Acetyl-CoA. Acetyl-CoA + Orthophosphate <=> CoA + Acetyl phosphate (R00230, EC 2.3.1.8). Catalysed by phosphate acetyltransferase: pta (G7066_03455).
Acetate => Acetyl-CoA. ATP + Acetate + CoA <=> AMP + Diphosphate + Acetyl-CoA (R00235, EC 6.2.1.1). Catalysed by acetyl-CoA synthetase: acs (G7066_03530).
Propanoyl-CoA => Propenoyl-CoA. Propanoyl-CoA + Oxygen <=> Propenoyl-CoA + Hydrogen peroxide (R12356, EC 1.3.3.6). Catalysed by acyl-CoA oxidase: G7066_12555.
3-Oxopropanoate => Acetyl-CoA. 3-Oxopropanoate + CoA + NAD+ <=> Acetyl-CoA + CO2 + NADH + H+ (R00705, EC 1.2.1.18, 1.2.1.27). Catalysed by malonate-semialdehyde dehydrogenase (acetylating) / methylmalonate-semialdehyde dehydrogenase: G7066_00560.
3-Oxopropanoate => Acetyl-CoA. 3-Oxopropanoate + CoA + NADP+ <=> Acetyl-CoA + CO2 + NADPH + H+ (R00706, EC 1.2.1.18). Catalysed by malonate-semialdehyde dehydrogenase (acetylating) / methylmalonate-semialdehyde dehydrogenase: G7066_00560.
Dihydrolipoylprotein => Lipoylprotein. Dihydrolipoylprotein + NAD+ <=> Lipoylprotein + NADH + H+ (R03815, EC 1.8.1.4). Catalysed by dihydrolipoyl dehydrogenase: lpdA.
O-Phospho-L-serine => L-Serine. O-Phospho-L-serine + H2O <=> L-Serine + Orthophosphate (R00582, EC 3.1.3.3). Catalysed by phosphoserine phosphatase: serB (G7066_06905).
Citrate <=> Isocitrate (R01324, EC 4.2.1.3). Catalysed by aconitate hydratase A / 2-methylisocitrate dehydratase: acnA (G7066_07320).
(Z)-But-2-ene-1,2,3-tricarboxylate <=> (2S,3R)-3-Hydroxybutane-1,2,3-tricarboxylate. (2S,3R)-3-Hydroxybutane-1,2,3-tricarboxylate <=> (Z)-But-2-ene-1,2,3-tricarboxylate + H2O (R04425, EC 4.2.1.99). Catalysed by aconitate hydratase A / 2-methylisocitrate dehydratase: acnA.
(S)-Malate <=> Acetyl-CoA + Glyoxylate. (S)-Malate + CoA <=> Acetyl-CoA + H2O + Glyoxylate (R00472, EC 2.3.3.9). Catalysed by malate synthase: aceB (G7066_05975).
Pyruvate => Acetyl-CoA. Pyruvate + CoA + NAD+ <=> Acetyl-CoA + CO2 + NADH + H+ (R00209, EC 1.2.1.104). Catalysed by dihydrolipoyl dehydrogenase: lpdA; pyruvate dehydrogenase E2 component (dihydrolipoyllysine-residue acetyltransferase): sucB (G7066_07390).
Butanoyl-CoA => Crotonoyl-CoA. Butanoyl-CoA + FAD <=> FADH2 + Crotonoyl-CoA (R01175, EC 1.3.3.6). Catalysed by acyl-CoA oxidase: G7066_12555.
2-Oxoglutarate => Succinyl-CoA. 2-Oxoglutarate + CoA + NAD+ <=> Succinyl-CoA + CO2 + NADH + H+ (R08549, EC 1.2.1.105). Catalysed by dihydrolipoyl dehydrogenase: lpdA.
Formaldehyde => Formate. Formaldehyde + NAD+ + H2O <=> Formate + NADH + H+ (R00604, EC 1.2.1.46). Catalysed by glutathione-independent formaldehyde dehydrogenase: fdhA (G7066_05360).
Formaldehyde => Formate. S-(Hydroxymethyl)glutathione + NAD+ <=> S-Formylglutathione + NADH + H+ (R06983, EC 1.1.1.284). Catalysed by S-(hydroxymethyl)glutathione dehydrogenase / alcohol dehydrogenase: G7066_07535.
Formaldehyde => 5,10-Methylenetetrahydromethanopterin. 5,6,7,8-Tetrahydromethanopterin + Formaldehyde <=> 5,10-Methylenetetrahydromethanopterin + H2O (R08058, EC 4.2.1.147). Catalysed by 5,6,7,8-tetrahydromethanopterin hydro-lyase: fae (G7066_15115).

[Other genes on the map]
prpB (G7066_09500): methylisocitrate lyase [K03417; EC 4.1.3.30]

[Modules complete in this genome]
Glycolysis, core module involving three-carbon compounds (M00002)
Phosphate acetyltransferase-acetate kinase pathway, acetyl-CoA => acetate (M00579)
